A KEGG organism pathway
Organism: Pseudomonas sp. DTU12.3 (Prokaryotes > Bacteria > other Gammaproteobacteria > Pseudomonas)
The steps and any description are KEGG's general ones. This genome's genes are matched to them by orthology.
Only part of this genome's gene assignments is listed here.

## Reactions
* GDP-mannose => GDP-4-dehydro-6-deoxy-D-mannose. GDP-mannose <=> GDP-4-dehydro-6-deoxy-D-mannose + H2O (R00888, EC 4.2.1.47). Catalysed by GDPmannose 4,6-dehydratase: gmd (C2E19_00900).

Name of this pathway: Fructose and mannose metabolism - Pseudomonas sp. DTU12.3
KEGG pathway psdu00051
Class: Metabolism > Carbohydrate metabolism
